2015_09_22_model (marichards/methanococcus): Riboflavin, FMN, and FAD Metabolism
Organism: an organism or community that the file does not name
8 reactions and 4 genes.

1. 5-amino-6-(5-phosphoribitylamino)uracil:NADP+ 1'-oxidoreductase (rxn02474[c0]), EC 1.1.1.193
   NADP + 5-Amino-6--5-phosphoribitylaminouracil ⇌ H+ + NADPH + 5-Amino-6--5-phosphoribosylaminouracil  (cytosol)
   Genes: mmp1348
   KEGG R03458

2. 3,4-Dihydroxy-2-butanone 4-phosphate synthase (rxn05040[c0]), EC 4.1.99.12
   D-Ribulose5-phosphate → H+ + Formate + 3-4-dihydroxy-2-butanone4-phosphate  (cytosol)
   Genes: mmp0183
   KEGG R07281

3. 6,7-Dimethyl-8-(1-D-ribityl)lumazine:6,7-dimethyl-8-(1-D-ribityl) (rxn03080[c0]), EC 2.5.1.9
   4--1-D-Ribitylamino-5-aminouracil + 3-4-dihydroxy-2-butanone4-phosphate ⇌ H+ + 2 H2O + Phosphate + 6-7-Dimethyl-8--1-D-ribityllumazine  (cytosol)
   Genes: mmp0050
   KEGG R04457

4. 6,7-Dimethyl-8-(1-D-ribityl)lumazine:6,7-dimethyl-8-(1-D-ribityl) (rxn00048[c0]), EC 2.5.1.9
   2 6-7-Dimethyl-8--1-D-ribityllumazine → 4--1-D-Ribitylamino-5-aminouracil + Riboflavin  (cytosol)
   Genes: mmp0180
   KEGG R00066

5. GTP 7,8-8,9-dihydrolase (pyrophosphate-forming) (rxn00300[c0]), EC 3.5.4.25
   3 H2O + GTP → H+ + Formate + PPi + 2,5-Diamino-6-(5'-phosphoribosylamino)-4-pyrimidineone  (cytosol)
   Genes: mmp0183
   KEGG R00425

6. 2,5-Diamino-6-hydroxy-4-(5-phosphoribosylamino)-pyrimidine (rxn02475[c0]), EC 3.5.4.26
   H+ + H2O + 2,5-Diamino-6-(5'-phosphoribosylamino)-4-pyrimidineone → NH3 + 5-Amino-6--5-phosphoribosylaminouracil  (cytosol)
   Genes: mmp1348
   KEGG R03459

7. pyrimidine phosphatase (rxn05039[c0]), EC 3.1.3.-
   H2O + 5-Amino-6--5-phosphoribitylaminouracil → H+ + Phosphate + 4--1-D-Ribitylamino-5-aminouracil  (cytosol)
   KEGG R07280

8. ATP:FMN adenylyltransferase (rxn00122[c0]), EC 2.7.7.2
   ATP + FMN → PPi + FAD  (cytosol)
   KEGG R00161

Genes: mmp0180, mmp1348, mmp0050, mmp0183